Path2Models BMID000000141712: Biosynthesis of vancomycin group antibiotics
Organism: Enterococcus faecium (strain Aus0004)
1 reaction and 1 gene.
The model assigns no subsystems; reactions are grouped by the KEGG pathway of their KEGG reaction, so a group may be only a fragment of its pathway. Arrows are two-way because the pipeline did not curate directions.

1. dTDPglucose 4,6-hydro-lyase, EC 4.2.1.46
   H2O + dTDP-4-dehydro-6-deoxy-alpha-D-glucose ⇌ dTDP-alpha-D-glucose  (intracellular)
   Genes: EFAU004_01392